A KEGG organism pathway
Organism: Corynebacterium ulcerans 131002 (Prokaryotes > Bacteria > Actinomycetota > Corynebacterium) (part 2 of 5)
Derived from the reference map by orthology, which does not show that the pathway is active here.

Reaction sequence 11
Step 1: D-Glyceraldehyde 3-phosphate + Pyruvate <=> 1-Deoxy-D-xylulose 5-phosphate. Pyruvate + D-Glyceraldehyde 3-phosphate <=> 1-Deoxy-D-xylulose 5-phosphate + CO2 (R05636, EC 2.2.1.7). Catalysed by 1-deoxy-D-xylulose-5-phosphate synthase: dxs (CUL131002_1296c).
Step 2: 1-Deoxy-D-xylulose 5-phosphate <=> 2-C-Methyl-D-erythritol 4-phosphate. 2-C-Methyl-D-erythritol 4-phosphate + NADP+ <=> 1-Deoxy-D-xylulose 5-phosphate + NADPH + H+ (R05688, EC 1.1.1.267). Catalysed by 1-deoxy-D-xylulose-5-phosphate reductoisomerase: dxr (CUL131002_1403c).
Step 3: 2-C-Methyl-D-erythritol 4-phosphate <=> 4-(Cytidine 5'-diphospho)-2-C-methyl-D-erythritol. 2-C-Methyl-D-erythritol 4-phosphate + CTP <=> 4-(Cytidine 5'-diphospho)-2-C-methyl-D-erythritol + Diphosphate (R05633, EC 2.7.7.60). Catalysed by 2-C-methyl-D-erythritol 4-phosphate cytidylyltransferase: ispD (CUL131002_1872c).
Step 4: 4-(Cytidine 5'-diphospho)-2-C-methyl-D-erythritol <=> 2-Phospho-4-(cytidine 5'-diphospho)-2-C-methyl-D-erythritol. 4-(Cytidine 5'-diphospho)-2-C-methyl-D-erythritol + ATP <=> 2-Phospho-4-(cytidine 5'-diphospho)-2-C-methyl-D-erythritol + ADP (R05634, EC 2.7.1.148). Catalysed by 4-diphosphocytidyl-2-C-methyl-D-erythritol kinase: ispE (CUL131002_0739).
Step 5: 2-Phospho-4-(cytidine 5'-diphospho)-2-C-methyl-D-erythritol <=> 2-C-Methyl-D-erythritol 2,4-cyclodiphosphate. 2-Phospho-4-(cytidine 5'-diphospho)-2-C-methyl-D-erythritol <=> 2-C-Methyl-D-erythritol 2,4-cyclodiphosphate + CMP (R05637, EC 4.6.1.12). Catalysed by 2-C-methyl-D-erythritol 2,4-cyclodiphosphate synthase: ispF (CUL131002_1871c).
Step 6: 2-C-Methyl-D-erythritol 2,4-cyclodiphosphate <=> 1-Hydroxy-2-methyl-2-butenyl 4-diphosphate. 2-C-Methyl-D-erythritol 2,4-cyclodiphosphate + 2 Reduced ferredoxin <=> 1-Hydroxy-2-methyl-2-butenyl 4-diphosphate + H2O + 2 Oxidized ferredoxin (R08689, EC 1.17.7.1). Catalysed by (E)-4-hydroxy-3-methylbut-2-enyl-diphosphate synthase: ispG (CUL131002_1401c). Alternatively: 1-Hydroxy-2-methyl-2-butenyl 4-diphosphate + H2O + Oxidized flavodoxin <=> 2-C-Methyl-D-erythritol 2,4-cyclodiphosphate + Reduced flavodoxin (R10859, EC 1.17.7.3). Catalysed by (E)-4-hydroxy-3-methylbut-2-enyl-diphosphate synthase: ispG.
Step 7: 1-Hydroxy-2-methyl-2-butenyl 4-diphosphate <=> Isopentenyl diphosphate. 1-Hydroxy-2-methyl-2-butenyl 4-diphosphate + 2 Reduced ferredoxin + 2 H+ <=> Isopentenyl diphosphate + 2 Oxidized ferredoxin + H2O (R05884, EC 1.17.7.4). Catalysed by 4-hydroxy-3-methylbut-2-en-1-yl diphosphate reductase: ispH (CUL131002_0804).
Step 8: Isopentenyl diphosphate <=> Dimethylallyl diphosphate (R01123, EC 5.3.3.2). Catalysed by isopentenyl-diphosphate Delta-isomerase: idi (CUL131002_1638c).

Reaction sequence 12
Step 1: L-Glutamyl-tRNA(Glu) <=> (S)-4-Amino-5-oxopentanoate. L-Glutamyl-tRNA(Glu) + NADPH + H+ <=> (S)-4-Amino-5-oxopentanoate + tRNA(Glu) + NADP+ (R04109, EC 1.2.1.70). Catalysed by glutamyl-tRNA reductase: hemA (CUL131002_0318).
Step 2: (S)-4-Amino-5-oxopentanoate <=> 5-Aminolevulinate. 5-Aminolevulinate <=> (S)-4-Amino-5-oxopentanoate (R02272, EC 5.4.3.8). Catalysed by glutamate-1-semialdehyde 2,1-aminomutase: hemL (CUL131002_0327).
Step 3: 5-Aminolevulinate <=> Porphobilinogen. 2 5-Aminolevulinate <=> Porphobilinogen + 2 H2O (R00036, EC 4.2.1.24). Catalysed by porphobilinogen synthase: hemB (CUL131002_0321).
Step 4: Porphobilinogen <=> Hydroxymethylbilane. 4 Porphobilinogen + H2O <=> Hydroxymethylbilane + 4 Ammonia (R00084, EC 2.5.1.61). Catalysed by hydroxymethylbilane synthase: hemC (CUL131002_0319).
Step 5: Hydroxymethylbilane <=> Uroporphyrinogen III. Hydroxymethylbilane <=> Uroporphyrinogen III + H2O (R03165, EC 4.2.1.75). Catalysed by uroporphyrinogen III methyltransferase / synthase: hemD (CUL131002_0320).
Step 6: Uroporphyrinogen III <=> Coproporphyrinogen III. Uroporphyrinogen III <=> Coproporphyrinogen III + 4 CO2 (R03197, EC 4.1.1.37). Catalysed by uroporphyrinogen decarboxylase: hemE (CUL131002_0324).
Step 7: Coproporphyrinogen III <=> Coproporphyrin III. Coproporphyrinogen III + 3 Oxygen <=> Coproporphyrin III + 3 Hydrogen peroxide (R04178, EC 1.3.3.15). Catalysed by protoporphyrinogen/coproporphyrinogen III oxidase: hemY (CUL131002_0325).
Step 8: Coproporphyrin III <=> Fe-coproporphyrin III. Fe-coproporphyrin III + 2 H+ <=> Coproporphyrin III + Fe2+ (R11329, EC 4.99.1.9). Catalysed by protoporphyrin/coproporphyrin ferrochelatase: hemH (CUL131002_1171c).
Step 9: Fe-coproporphyrin III <=> Heme. Fe-coproporphyrin III + 2 Hydrogen peroxide <=> Heme + 2 CO2 + 4 H2O (R11522, EC 1.3.98.5). Catalysed by hydrogen peroxide-dependent heme synthase: CUL131002_1293c.

Reaction sequence 13
Step 1: ADP <=> dADP. dADP + Thioredoxin disulfide + H2O <=> Thioredoxin + ADP (R02017, EC 1.17.4.1). Catalysed by ribonucleoside-diphosphate reductase alpha chain: nrdE (CUL131002_1777c); ribonucleoside-diphosphate reductase beta chain: nrdF1 (CUL131002_1775c), nrdF2 (CUL131002_1834).
Step 2: dADP <=> dATP. ATP + dADP <=> ADP + dATP (R01137, EC 2.7.4.6). Catalysed by nucleoside-diphosphate kinase: ndk (CUL131002_1688c).
Step 3: New starting compound: GDP <=> dGDP. dGDP + Thioredoxin disulfide + H2O <=> GDP + Thioredoxin (R02019, EC 1.17.4.1). Catalysed by ribonucleoside-diphosphate reductase alpha chain: nrdE; ribonucleoside-diphosphate reductase beta chain: nrdF1, nrdF2.
Step 4: dGDP <=> dGTP. ATP + dGDP <=> ADP + dGTP (R01857, EC 2.7.4.6). Catalysed by nucleoside-diphosphate kinase: ndk.
Step 5: New starting compound: CDP <=> dCDP. dCDP + Thioredoxin disulfide + H2O <=> Thioredoxin + CDP (R02024, EC 1.17.4.1). Catalysed by ribonucleoside-diphosphate reductase alpha chain: nrdE; ribonucleoside-diphosphate reductase beta chain: nrdF1, nrdF2.
Step 6: dCDP <=> dCTP. ATP + dCDP <=> ADP + dCTP (R02326, EC 2.7.4.6). Catalysed by nucleoside-diphosphate kinase: ndk.
Step 7: New starting compound: UDP <=> dUDP. dUDP + Thioredoxin disulfide + H2O <=> Thioredoxin + UDP (R02018, EC 1.17.4.1). Catalysed by ribonucleoside-diphosphate reductase alpha chain: nrdE; ribonucleoside-diphosphate reductase beta chain: nrdF1, nrdF2.
Step 8: dUDP <=> dUTP. ATP + dUDP <=> ADP + dUTP (R02331, EC 2.7.4.6). Catalysed by nucleoside-diphosphate kinase: ndk.

Reaction sequence 14
Step 1: Phosphoenolpyruvate + D-Erythrose 4-phosphate <=> 2-Dehydro-3-deoxy-D-arabino-heptonate 7-phosphate. Phosphoenolpyruvate + D-Erythrose 4-phosphate + H2O <=> 2-Dehydro-3-deoxy-D-arabino-heptonate 7-phosphate + Orthophosphate (R01826, EC 2.5.1.54). Catalysed by 3-deoxy-7-phosphoheptulonate synthase: aroG (CUL131002_1523c).
Step 2: 2-Dehydro-3-deoxy-D-arabino-heptonate 7-phosphate <=> 3-Dehydroquinate. 2-Dehydro-3-deoxy-D-arabino-heptonate 7-phosphate <=> 3-Dehydroquinate + Orthophosphate (R03083, EC 4.2.3.4). Catalysed by 3-dehydroquinate synthase: aroB (CUL131002_1236c).
Step 3: 3-Dehydroquinate <=> 3-Dehydroshikimate. 3-Dehydroquinate <=> 3-Dehydroshikimate + H2O (R03084, EC 4.2.1.10). Catalysed by 3-dehydroquinate dehydratase II: aroQ (CUL131002_1235c).
Step 4: 3-Dehydroshikimate <=> Shikimate. Shikimate + NADP+ <=> 3-Dehydroshikimate + NADPH + H+ (R02413, EC 1.1.1.25). Catalysed by shikimate dehydrogenase: aroE1 (CUL131002_0866c).
Step 5: Shikimate <=> Shikimate 3-phosphate. ATP + Shikimate <=> ADP + Shikimate 3-phosphate (R02412, EC 2.7.1.71). Catalysed by shikimate kinase: aroK (CUL131002_1237c).
Step 6: Shikimate 3-phosphate <=> 5-O-(1-Carboxyvinyl)-3-phosphoshikimate. Phosphoenolpyruvate + Shikimate 3-phosphate <=> Orthophosphate + 5-O-(1-Carboxyvinyl)-3-phosphoshikimate (R03460, EC 2.5.1.19). Catalysed by 3-phosphoshikimate 1-carboxyvinyltransferase: aroA (CUL131002_0585c).
Step 7: 5-O-(1-Carboxyvinyl)-3-phosphoshikimate <=> Chorismate. 5-O-(1-Carboxyvinyl)-3-phosphoshikimate <=> Chorismate + Orthophosphate (R01714, EC 4.2.3.5). Catalysed by chorismate synthase: aroC (CUL131002_1238c).

Reaction sequence 15
Step 1: UDP <=> dUDP. Reaction R02018 (nrdE, nrdF1, nrdF2), as in step 7 of reaction sequence 13.
Step 2: dUDP <=> dUTP. Reaction R02331 (ndk), as in step 8 of reaction sequence 13.
Step 3: dUTP <=> dUMP. dUTP + H2O <=> dUMP + Diphosphate (R02100, EC 3.6.1.23). Catalysed by dUTP diphosphatase: dut1 (CUL131002_1300c).
Step 4: dUMP <=> dTMP. dUMP + 5,10-Methylenetetrahydrofolate <=> Dihydrofolate + dTMP (R02101, EC 2.1.1.45). Catalysed by thymidylate synthase: thyA (CUL131002_0689c). Alternatively: 5,10-Methylenetetrahydrofolate + dUMP + NADPH + H+ <=> Tetrahydrofolate + dTMP + NADP+ (R06613, EC 2.1.1.148). Catalysed by thymidylate synthase (FAD): thyX (CUL131002_1363c).
Step 5: dTMP <=> dTDP. ATP + dTMP <=> ADP + dTDP (R02094, EC 2.7.4.9). Catalysed by dTMP kinase: tmk (CUL131002_0572).
Step 6: dTDP <=> dTTP. ATP + dTDP <=> ADP + dTTP (R02093, EC 2.7.4.6). Catalysed by nucleoside-diphosphate kinase: ndk.

Reaction sequence 16
Step 1: D-Fructose 6-phosphate <=> D-Glucosamine 6-phosphate. L-Glutamine + D-Fructose 6-phosphate <=> L-Glutamate + D-Glucosamine 6-phosphate (R00768, EC 2.6.1.16). Catalysed by glutamine---fructose-6-phosphate transaminase (isomerizing): glmS (CUL131002_1606c).
Step 2: D-Glucosamine 6-phosphate <=> alpha-D-Glucosamine 1-phosphate. alpha-D-Glucosamine 1-phosphate <=> D-Glucosamine 6-phosphate (R02060, EC 5.4.2.10). Catalysed by phosphoglucosamine mutase: glmM (CUL131002_0458).
Step 3: alpha-D-Glucosamine 1-phosphate <=> N-Acetyl-alpha-D-glucosamine 1-phosphate. Acetyl-CoA + alpha-D-Glucosamine 1-phosphate <=> CoA + N-Acetyl-alpha-D-glucosamine 1-phosphate (R05332, EC 2.3.1.157). Catalysed by bifunctional UDP-N-acetylglucosamine pyrophosphorylase / glucosamine-1-phosphate N-acetyltransferase: glmU (CUL131002_0764c).
Step 4: N-Acetyl-alpha-D-glucosamine 1-phosphate <=> UDP-N-acetyl-alpha-D-glucosamine. UTP + N-Acetyl-alpha-D-glucosamine 1-phosphate <=> Diphosphate + UDP-N-acetyl-alpha-D-glucosamine (R00416, EC 2.7.7.23). Catalysed by bifunctional UDP-N-acetylglucosamine pyrophosphorylase / glucosamine-1-phosphate N-acetyltransferase: glmU.
Step 5: UDP-N-acetyl-alpha-D-glucosamine <=> UDP-N-acetyl-3-(1-carboxyvinyl)-D-glucosamine. Phosphoenolpyruvate + UDP-N-acetyl-alpha-D-glucosamine <=> UDP-N-acetyl-3-(1-carboxyvinyl)-D-glucosamine + Orthophosphate (R00660, EC 2.5.1.7). Catalysed by UDP-N-acetylglucosamine 1-carboxyvinyltransferase: murA (CUL131002_1799c).
Step 6: UDP-N-acetyl-3-(1-carboxyvinyl)-D-glucosamine <=> UDP-N-acetylmuramate. UDP-N-acetylmuramate + NAD+ <=> UDP-N-acetyl-3-(1-carboxyvinyl)-D-glucosamine + NADH + H+ (R03191, EC 1.3.1.98). Catalysed by UDP-N-acetylmuramate dehydrogenase: murB (CUL131002_0300). Alternatively: UDP-N-acetylmuramate + NADP+ <=> UDP-N-acetyl-3-(1-carboxyvinyl)-D-glucosamine + NADPH + H+ (R03192, EC 1.3.1.98). Catalysed by UDP-N-acetylmuramate dehydrogenase: murB.

Reaction sequence 17
Step 1: Chorismate <=> Anthranilate. Chorismate + Ammonia <=> Anthranilate + Pyruvate + H2O (R00985, EC 4.1.3.27). Catalysed by anthranilate synthase component I: trpE (CUL131002_2214); anthranilate synthase component II: trpG (CUL131002_2215). Alternatively: Chorismate + L-Glutamine <=> Anthranilate + Pyruvate + L-Glutamate (R00986, EC 4.1.3.27). Catalysed by anthranilate synthase component I: trpE; anthranilate synthase component II: trpG.
Step 2: Anthranilate <=> N-(5-Phospho-D-ribosyl)anthranilate. N-(5-Phospho-D-ribosyl)anthranilate + Diphosphate <=> Anthranilate + 5-Phospho-alpha-D-ribose 1-diphosphate (R01073, EC 2.4.2.18). Catalysed by anthranilate phosphoribosyltransferase: trpD (CUL131002_2216).
Step 3: N-(5-Phospho-D-ribosyl)anthranilate <=> 1-(2-Carboxyphenylamino)-1-deoxy-D-ribulose 5-phosphate (R03509, EC 5.3.1.24). Catalysed by indole-3-glycerol phosphate synthase / phosphoribosylanthranilate isomerase: trpC (CUL131002_2217); phosphoribosyl isomerase A: hisA.
Step 4: 1-(2-Carboxyphenylamino)-1-deoxy-D-ribulose 5-phosphate <=> Indoleglycerol phosphate. 1-(2-Carboxyphenylamino)-1-deoxy-D-ribulose 5-phosphate <=> Indoleglycerol phosphate + CO2 + H2O (R03508, EC 4.1.1.48). Catalysed by indole-3-glycerol phosphate synthase: trpC2 (CUL131002_1460c); indole-3-glycerol phosphate synthase / phosphoribosylanthranilate isomerase: trpC.
Step 5: Indoleglycerol phosphate <=> L-Tryptophan. L-Serine + Indoleglycerol phosphate <=> L-Tryptophan + D-Glyceraldehyde 3-phosphate + H2O (R02722, EC 4.2.1.20). Catalysed by tryptophan synthase alpha chain: trpA (CUL131002_2219); tryptophan synthase beta chain: trpB (CUL131002_2218).

Reaction sequence 18
Step 1: L-Aspartate <=> 4-Phospho-L-aspartate. Reaction R00480 (lysC), as in step 1 of reaction sequence 8.
Step 2: 4-Phospho-L-aspartate <=> L-Aspartate 4-semialdehyde. Reaction R02291 (asd), as in step 2 of reaction sequence 8.
Step 3: L-Aspartate 4-semialdehyde <=> L-Homoserine. L-Homoserine + NAD+ <=> L-Aspartate 4-semialdehyde + NADH + H+ (R01773, EC 1.1.1.3). Catalysed by homoserine dehydrogenase: hom (CUL131002_0900). Alternatively: L-Homoserine + NADP+ <=> L-Aspartate 4-semialdehyde + NADPH + H+ (R01775, EC 1.1.1.3). Catalysed by homoserine dehydrogenase: hom.
Step 4: L-Homoserine <=> O-Phospho-L-homoserine. ATP + L-Homoserine <=> ADP + O-Phospho-L-homoserine (R01771, EC 2.7.1.39). Catalysed by homoserine kinase: thrB (CUL131002_0901).
Step 5: O-Phospho-L-homoserine <=> L-Threonine. O-Phospho-L-homoserine + H2O <=> L-Threonine + Orthophosphate (R01466, EC 4.2.3.1). Catalysed by threonine synthase: thrC (CUL131002_1571c).

Reaction sequence 19
Step 1: Very-long-chain acyl-CoA <=> Very-long-chain alpha-carboxyacyl-CoA. ATP + Very-long-chain acyl-CoA + HCO3- <=> ADP + Orthophosphate + Very-long-chain alpha-carboxyacyl-CoA (R13256, EC 6.4.1.-). Catalysed by acetyl-CoA/propionyl-CoA/long-chain acyl-CoA carboxylase, biotin carboxylase, biotin carboxyl carrier protein: accBC (CUL131002_0533c); long-chain acyl-CoA carboxylase carboxyl transferase subunit: accD (CUL131002_2072c); propionyl-CoA/long-chain acyl-CoA carboxylase carboxyl transferase subunit: pccB1 (CUL131002_0542c), pccB2 (CUL131002_0543c); acyl-CoA carboxylase epsilon subunit: accE (CUL131002_0541c).
Step 2: New starting compound: Meromycolic acid <=> Meromycoloyl-[acp Pks13]. ATP + Meromycolic acid + Acyl-carrier protein <=> AMP + Diphosphate + Meromycoloyl-[acp Pks13] (R13274, EC 6.2.1.-). Catalysed by fatty acyl-AMP ligase FadD32: fadD32 (CUL131002_2074c).
Step 3: Meromycoloyl-[acp Pks13] + Very-long-chain alpha-carboxyacyl-CoA + alpha,alpha-Trehalose <=> Trehalose mycolic-beta-ketoester. Meromycoloyl-[acp] + Very-long-chain alpha-carboxyacyl-CoA + alpha,alpha-Trehalose <=> Trehalose mycolic-beta-ketoester + CoA + CO2 + Acyl-carrier protein (R13275). Catalysed by polyketide synthase 13: ppsA (CUL131002_2073c).
Step 4: Trehalose mycolic-beta-ketoester <=> Trehalose monomycolate. Trehalose monomycolate + NADP+ <=> Trehalose mycolic-beta-ketoester + NADPH + H+ (R13276). Catalysed by mycolic acid reductase: CUL131002_1735.
Step 5: Trehalose monomycolate <=> Trehalose dimycolate. 2 Trehalose monomycolate <=> alpha,alpha-Trehalose + Trehalose dimycolate (R13277, EC 2.3.1.122). Catalysed by diacylglycerol O-acyltransferase / trehalose O-mycolyltransferase / mycolyltransferase Ag85: cmtB (CUL131002_2079c).
Step 6: From the product of step 4: Trehalose monomycolate <=> mAGP. Trehalose monomycolate + AGP <=> alpha,alpha-Trehalose + mAGP (R13278, EC 2.3.1.-). Catalysed by diacylglycerol O-acyltransferase / trehalose O-mycolyltransferase / mycolyltransferase Ag85: cmtB.
Step 7: From the product of step 4: Trehalose monomycolate + D-Glucose <=> Glucose monomycolate. Trehalose monomycolate + D-Glucose <=> alpha,alpha-Trehalose + Glucose monomycolate (R13280, EC 2.3.1.-). Catalysed by diacylglycerol O-acyltransferase / trehalose O-mycolyltransferase / mycolyltransferase Ag85: cmtB.

Reaction sequence 20
Step 1: L-Glutamate <=> N-Acetyl-L-glutamate. Acetyl-CoA + L-Glutamate <=> CoA + N-Acetyl-L-glutamate (R00259, EC 2.3.1.1). Catalysed by glutamate N-acetyltransferase / amino-acid N-acetyltransferase: argJ (CUL131002_1040); N-acetylglutamate synthase: CUL131002_1936.
Step 2: N-Acetyl-L-glutamate <=> N-Acetyl-L-glutamate 5-phosphate. ATP + N-Acetyl-L-glutamate <=> ADP + N-Acetyl-L-glutamate 5-phosphate (R02649, EC 2.7.2.8). Catalysed by acetylglutamate kinase: argB (CUL131002_1041).
Step 3: N-Acetyl-L-glutamate 5-phosphate <=> N-Acetyl-L-glutamate 5-semialdehyde. N-Acetyl-L-glutamate 5-semialdehyde + Orthophosphate + NADP+ <=> N-Acetyl-L-glutamate 5-phosphate + NADPH + H+ (R03443, EC 1.2.1.38). Catalysed by N-acetyl-gamma-glutamyl-phosphate reductase: argC (CUL131002_1039).
Step 4: N-Acetyl-L-glutamate 5-semialdehyde <=> N-Acetylornithine. N-Acetylornithine + 2-Oxoglutarate <=> N-Acetyl-L-glutamate 5-semialdehyde + L-Glutamate (R02283, EC 2.6.1.11). Catalysed by acetylornithine/N-succinyldiaminopimelate aminotransferase: argD.
Step 5: N-Acetylornithine <=> L-Ornithine. N-Acetylornithine + L-Glutamate <=> L-Ornithine + N-Acetyl-L-glutamate (R02282, EC 2.3.1.35). Catalysed by glutamate N-acetyltransferase / amino-acid N-acetyltransferase: argJ.

Reaction sequence 21
Step 1: IMP <=> Xanthosine 5'-phosphate. IMP + NAD+ + H2O <=> Xanthosine 5'-phosphate + NADH + H+ (R01130, EC 1.1.1.205). Catalysed by IMP dehydrogenase: guaB (CUL131002_0476), guaB2 (CUL131002_0477).
Step 2: Xanthosine 5'-phosphate <=> GMP. ATP + Xanthosine 5'-phosphate + Ammonia <=> AMP + Diphosphate + GMP (R01230, EC 6.3.5.2). Catalysed by GMP synthase (glutamine-hydrolysing): guaA (CUL131002_0479), CUL131002_1176. Alternatively: ATP + Xanthosine 5'-phosphate + L-Glutamine + H2O <=> AMP + Diphosphate + GMP + L-Glutamate (R01231, EC 6.3.5.2). Catalysed by GMP synthase (glutamine-hydrolysing): guaA, CUL131002_1176.
Step 3: GMP <=> GDP. ATP + GMP <=> ADP + GDP (R00332, EC 2.7.4.8). Catalysed by guanylate kinase: gmk (CUL131002_1221c).
Step 4: GDP <=> GTP. ATP + GDP <=> ADP + GTP (R00330, EC 2.7.4.6). Catalysed by nucleoside-diphosphate kinase: ndk.

Reaction sequence 22
Step 1: Pantothenate <=> D-4'-Phosphopantothenate. ATP + Pantothenate <=> ADP + D-4'-Phosphopantothenate (R03018, EC 2.7.1.33). Catalysed by type I pantothenate kinase: coaA (CUL131002_0789c).
Step 2: D-4'-Phosphopantothenate <=> (R)-4'-Phosphopantothenoyl-L-cysteine. CTP + D-4'-Phosphopantothenate + L-Cysteine <=> CMP + Diphosphate + (R)-4'-Phosphopantothenoyl-L-cysteine (R04231, EC 6.3.2.5). Catalysed by phosphopantothenoylcysteine decarboxylase / phosphopantothenate---cysteine ligase: coaBC (CUL131002_1219c).
Step 3: (R)-4'-Phosphopantothenoyl-L-cysteine <=> Pantetheine 4'-phosphate. (R)-4'-Phosphopantothenoyl-L-cysteine <=> Pantetheine 4'-phosphate + CO2 (R03269, EC 4.1.1.36). Catalysed by phosphopantothenoylcysteine decarboxylase / phosphopantothenate---cysteine ligase: coaBC.
Step 4: Pantetheine 4'-phosphate <=> Dephospho-CoA. ATP + Pantetheine 4'-phosphate <=> Diphosphate + Dephospho-CoA (R03035, EC 2.7.7.3). Catalysed by pantetheine-phosphate adenylyltransferase: coaD (CUL131002_1007).
Step 5: Dephospho-CoA <=> CoA. ATP + Dephospho-CoA <=> ADP + CoA (R00130, EC 2.7.1.24). Catalysed by dephospho-CoA kinase: coaE (CUL131002_1024).

Reaction sequence 23
Step 1: Pimeloyl-[acyl-carrier protein] <=> 8-Amino-7-oxononanoate. Pimeloyl-[acyl-carrier protein] + L-Alanine <=> 8-Amino-7-oxononanoate + Acyl-carrier protein + CO2 (R10124, EC 2.3.1.47). Catalysed by 8-amino-7-oxononanoate synthase: bioF (CUL131002_1274).
Step 2: New starting compound: Pimeloyl-CoA <=> 8-Amino-7-oxononanoate. Pimeloyl-CoA + L-Alanine <=> 8-Amino-7-oxononanoate + CoA + CO2 (R03210, EC 2.3.1.47). Catalysed by 8-amino-7-oxononanoate synthase: bioF.
Step 3: 8-Amino-7-oxononanoate <=> 7,8-Diaminononanoate. S-Adenosyl-L-methionine + 8-Amino-7-oxononanoate <=> S-Adenosyl-4-methylthio-2-oxobutanoate + 7,8-Diaminononanoate (R03231, EC 2.6.1.62). Catalysed by adenosylmethionine---8-amino-7-oxononanoate aminotransferase: bioA (CUL131002_1066).
Step 4: 7,8-Diaminononanoate <=> Dethiobiotin. ATP + 7,8-Diaminononanoate + CO2 <=> ADP + Orthophosphate + Dethiobiotin (R03182, EC 6.3.3.3). Catalysed by dethiobiotin synthetase: bioD1 (CUL131002_1064), bioD2 (CUL131002_1067).
Step 5: Dethiobiotin <=> Biotin. Dethiobiotin + Sulfur donor + 2 S-Adenosyl-L-methionine + 2 e- + 2 H+ <=> Biotin + 2 L-Methionine + 2 5'-Deoxyadenosine (R01078, EC 2.8.1.6). Catalysed by biotin synthase: CUL131002_0085, bioB (CUL131002_0992c).

Reaction sequence 24
Step 1: Decaprenol phosphate + UDP-N-acetyl-D-glucosamine <=> GlcNAc-pyrophosphoryldecaprenol. UDP-N-acetyl-D-glucosamine + Decaprenol phosphate <=> UMP + GlcNAc-pyrophosphoryldecaprenol (R12075, EC 2.7.8.35). Catalysed by UDP-GlcNAc:undecaprenyl-phosphate/decaprenyl-phosphate GlcNAc-1-phosphate transferase: rfe (CUL131002_0908).
Step 2: GlcNAc-pyrophosphoryldecaprenol + dTDP-L-rhamnose <=> Rhamnosyl-N-acetyl-glucosaminyl-decaprenyl diphosphate. dTDP-L-rhamnose + GlcNAc-pyrophosphoryldecaprenol <=> dTDP + Rhamnosyl-N-acetyl-glucosaminyl-decaprenyl diphosphate (R12077, EC 2.4.1.289). Catalysed by N-acetylglucosaminyl-diphospho-decaprenol L-rhamnosyltransferase: wbbL (CUL131002_0560).
Step 3: Rhamnosyl-N-acetyl-glucosaminyl-decaprenyl diphosphate + UDP-alpha-D-galactofuranose <=> Glycolipid 3. UDP-alpha-D-galactofuranose + Rhamnosyl-N-acetyl-glucosaminyl-decaprenyl diphosphate <=> UDP + Glycolipid 3 (R12078, EC 2.4.1.287). Catalysed by rhamnopyranosyl-N-acetylglucosaminyl-diphospho-decaprenol beta-1,3/1,4-galactofuranosyltransferase: glfT1 (CUL131002_0142c).
Step 4: Glycolipid 3 <=> Glycolipid 4. UDP-alpha-D-galactofuranose + Glycolipid 3 <=> UDP + Glycolipid 4 (R12079, EC 2.4.1.287). Catalysed by rhamnopyranosyl-N-acetylglucosaminyl-diphospho-decaprenol beta-1,3/1,4-galactofuranosyltransferase: glfT1.
Step 5: Glycolipid 4 <=> Glycolipid 5. UDP-alpha-D-galactofuranose + Glycolipid 4 <=> UDP + Glycolipid 5 (R12080, EC 2.4.1.288). Catalysed by galactofuranosylgalactofuranosylrhamnosyl-N-acetylglucosaminyl-diphospho-decaprenol beta-1,5/1,6-galactofuranosyltransferase: glfT (CUL131002_2083c).

Reaction sequence 25
Step 1: IMP <=> N6-(1,2-Dicarboxyethyl)-AMP. GTP + IMP + L-Aspartate <=> GDP + Orthophosphate + N6-(1,2-Dicarboxyethyl)-AMP (R01135, EC 6.3.4.4). Catalysed by adenylosuccinate synthase: purA (CUL131002_1966c).
Step 2: N6-(1,2-Dicarboxyethyl)-AMP <=> AMP. N6-(1,2-Dicarboxyethyl)-AMP <=> Fumarate + AMP (R01083, EC 4.3.2.2). Catalysed by adenylosuccinate lyase: purB.
Step 3: AMP <=> ADP. ATP + AMP <=> 2 ADP (R00127, EC 2.7.4.3). Catalysed by adenylate kinase: adk (CUL131002_0436).
Step 4: ADP <=> ATP. ATP + NDP <=> ADP + Nucleoside triphosphate (R00331, EC 2.7.4.6). Catalysed by nucleoside-diphosphate kinase: ndk.

Reaction sequence 26
Step 1: Tetrahydrofolate <=> 5,10-Methylenetetrahydrofolate. 5,10-Methylenetetrahydrofolate + Glycine + H2O <=> Tetrahydrofolate + L-Serine (R00945, EC 2.1.2.1). Catalysed by glycine hydroxymethyltransferase: glyA (CUL131002_0790).
Step 2: 5,10-Methylenetetrahydrofolate <=> 5,10-Methenyltetrahydrofolate. 5,10-Methylenetetrahydrofolate + NADP+ <=> 5,10-Methenyltetrahydrofolate + NADPH (R01220, EC 1.5.1.5). Catalysed by methylenetetrahydrofolate dehydrogenase (NADP+) / methenyltetrahydrofolate cyclohydrolase: folD (CUL131002_0499).
Step 3: 5,10-Methenyltetrahydrofolate <=> 10-Formyltetrahydrofolate. 5,10-Methenyltetrahydrofolate + H2O <=> 10-Formyltetrahydrofolate + H+ (R01655, EC 3.5.4.9). Catalysed by methylenetetrahydrofolate dehydrogenase (NADP+) / methenyltetrahydrofolate cyclohydrolase: folD.
Step 4: 10-Formyltetrahydrofolate <=> Tetrahydrofolate. Tetrahydrofolate + Formate + ATP <=> ADP + Orthophosphate + 10-Formyltetrahydrofolate (R00943, EC 6.3.4.3). Catalysed by formate--tetrahydrofolate ligase: fhs (CUL131002_1139c).

Reaction sequence 27
Step 1: alpha-D-Glucose <=> alpha-D-Glucose 6-phosphate. Reaction R01786 (glk, nanK), as in step 1 of reaction sequence 6. Alternatively: Reaction R02189 (ppgK), as in step 1 of reaction sequence 6.
Step 2: alpha-D-Glucose 6-phosphate <=> D-Glucose 1-phosphate. D-Glucose 1-phosphate <=> alpha-D-Glucose 6-phosphate (R00959, EC 5.4.2.2). Catalysed by phosphoglucomutase: pgm (CUL131002_1791c).
Step 3: D-Glucose 1-phosphate <=> UDP-glucose. UTP + D-Glucose 1-phosphate <=> Diphosphate + UDP-glucose (R00289, EC 2.7.7.9). Catalysed by UTP--glucose-1-phosphate uridylyltransferase: galU (CUL131002_0725).

Reaction sequence 28
Step 1: Glycine + Lipoylprotein <=> [Protein]-S8-aminomethyldihydrolipoyllysine + CO2 (R03425, EC 1.4.4.2). Catalysed by glycine cleavage system P protein (glycine dehydrogenase): gcvP (CUL131002_1549).
Step 2: [Protein]-S8-aminomethyldihydrolipoyllysine + Tetrahydrofolate <=> Dihydrolipoylprotein + 5,10-Methylenetetrahydrofolate + Ammonia (R04125, EC 2.1.2.10). Catalysed by glycine cleavage system T protein (aminomethyltransferase): gcvT (CUL131002_1550).
Step 3: Dihydrolipoylprotein <=> Lipoylprotein. Dihydrolipoylprotein + NAD+ <=> Lipoylprotein + NADH + H+ (R03815, EC 1.8.1.4). Catalysed by dihydrolipoyl dehydrogenase: lpd.
Step 4: From the substrate of step 2: Glycine + Tetrahydrofolate <=> Ammonia + 5,10-Methylenetetrahydrofolate. Glycine + Tetrahydrofolate + NAD+ <=> 5,10-Methylenetetrahydrofolate + Ammonia + CO2 + NADH + H+ (R01221, EC 1.4.1.27). Catalysed by glycine cleavage system P protein (glycine dehydrogenase): gcvP; dihydrolipoyl dehydrogenase: lpd; glycine cleavage system T protein (aminomethyltransferase): gcvT; glycine cleavage system H protein: gcvH (CUL131002_1551).

Reaction sequence 29
Step 1: D-Galactose <=> alpha-D-Galactose (R10619, EC 5.1.3.3). Catalysed by aldose 1-epimerase: yihR (CUL131002_0872).
Step 2: alpha-D-Galactose <=> alpha-D-Galactose 1-phosphate. ATP + alpha-D-Galactose <=> ADP + alpha-D-Galactose 1-phosphate (R01092, EC 2.7.1.6). Catalysed by galactokinase: galK (CUL131002_0876), CUL131002_1581.
Step 3: alpha-D-Galactose 1-phosphate + UDP-glucose <=> UDP-alpha-D-galactose + D-Glucose 1-phosphate. UDP-glucose + alpha-D-Galactose 1-phosphate <=> D-Glucose 1-phosphate + UDP-alpha-D-galactose (R00955, EC 2.7.7.12). Catalysed by UDPglucose--hexose-1-phosphate uridylyltransferase: galT (CUL131002_0875).
Step 4: UDP-alpha-D-galactose <=> UDP-glucose. UDP-glucose <=> UDP-alpha-D-galactose (R00291, EC 5.1.3.2). Catalysed by UDP-glucose 4-epimerase: galE (CUL131002_1314).

Reaction sequence 30
Step 1: 3-Methyl-2-oxobutanoic acid + Acetyl-CoA <=> alpha-Isopropylmalate. alpha-Isopropylmalate + CoA <=> Acetyl-CoA + 3-Methyl-2-oxobutanoic acid + H2O (R01213, EC 2.3.3.13). Catalysed by 2-isopropylmalate synthase: leuA (CUL131002_0209c).
Step 2: alpha-Isopropylmalate => (2R,3S)-3-Isopropylmalate. alpha-Isopropylmalate <=> 2-Isopropylmaleate + H2O (R03968, EC 4.2.1.33). Catalysed by 3-isopropylmalate/(R)-2-methylmalate dehydratase large subunit: leuC (CUL131002_0995); 3-isopropylmalate/(R)-2-methylmalate dehydratase small subunit: leuD (CUL131002_0996). Then: (2R,3S)-3-Isopropylmalate <=> 2-Isopropylmaleate + H2O (R04001, EC 4.2.1.33). Catalysed by 3-isopropylmalate/(R)-2-methylmalate dehydratase large subunit: leuC; 3-isopropylmalate/(R)-2-methylmalate dehydratase small subunit: leuD.
Step 3: (2R,3S)-3-Isopropylmalate <=> 4-Methyl-2-oxopentanoate. (2R,3S)-3-Isopropylmalate + NAD+ <=> (2S)-2-Isopropyl-3-oxosuccinate + NADH + H+ (R04426, EC 1.1.1.85). Catalysed by 3-isopropylmalate dehydrogenase: leuB (CUL131002_0967). Then: 4-Methyl-2-oxopentanoate + CO2 <=> (2S)-2-Isopropyl-3-oxosuccinate (R01652). Non-enzymatic.

Reaction sequence 31
Step 1: D-Glucose 1-phosphate <=> dTDP-glucose. dTTP + D-Glucose 1-phosphate <=> Diphosphate + dTDP-glucose (R02328, EC 2.7.7.24). Catalysed by glucose-1-phosphate thymidylyltransferase: rfbA (CUL131002_0276c).
Step 2: dTDP-glucose <=> dTDP-4-oxo-6-deoxy-D-glucose. dTDP-glucose <=> dTDP-4-oxo-6-deoxy-D-glucose + H2O (R06513, EC 4.2.1.46). Catalysed by dTDP-glucose 4,6-dehydratase: rmlB (CUL131002_0278c).
Step 3: dTDP-4-oxo-6-deoxy-D-glucose <=> dTDP-4-dehydro-beta-L-rhamnose (R06514, EC 5.1.3.13). Catalysed by dTDP-4-dehydrorhamnose 3,5-epimerase/reductase: rmlD (CUL131002_0277c).
Step 4: dTDP-4-dehydro-beta-L-rhamnose <=> dTDP-L-rhamnose. dTDP-L-rhamnose + NADP+ <=> dTDP-4-dehydro-beta-L-rhamnose + NADPH + H+ (R02777, EC 1.1.1.133). Catalysed by dTDP-4-dehydrorhamnose 3,5-epimerase/reductase: rmlD.

Reaction sequence 32
Step 1: Octanoyl-[acp] <=> [Lipoyl-carrier protein E2]-N6-octanoyl-L-lysine. Octanoyl-[acp] + Lipoyl-carrier protein E2 <=> [Lipoyl-carrier protein E2]-N6-octanoyl-L-lysine + Acyl-carrier protein (R12427, EC 2.3.1.181). Catalysed by lipoyl(octanoyl) transferase: lipB (CUL131002_1553).
Step 2: [Lipoyl-carrier protein E2]-N6-octanoyl-L-lysine <=> Enzyme N6-(dihydrolipoyl)lysine. [Lipoyl-carrier protein E2]-N6-octanoyl-L-lysine + [Fe-S] cluster scaffold protein carrying a [4Fe-4S]2+ cluster + 2 S-Adenosyl-L-methionine + 2 Reduced [2Fe-2S] ferredoxin + 8 H+ <=> Enzyme N6-(dihydrolipoyl)lysine + [Fe-S] cluster scaffold protein + 2 Hydrogen sulfide + 4 Fe2+ + 2 L-Methionine + 2 5'-Deoxyadenosine + 2 Oxidized [2Fe-2S] ferredoxin (R12423, EC 2.8.1.8). Catalysed by lipoyl synthase: lipA (CUL131002_1554).
Step 3: From the substrate of step 1: Octanoyl-[acp] <=> [Glycine cleavage system H]-N6-octanoyl-L-lysine. Octanoyl-[acp] + Glycine cleavage system H <=> [Glycine cleavage system H]-N6-octanoyl-L-lysine + Acyl-carrier protein (R12428, EC 2.3.1.181). Catalysed by lipoyl(octanoyl) transferase: lipB.
Step 4: [Glycine cleavage system H]-N6-octanoyl-L-lysine <=> Dihydrolipoylprotein. [Glycine cleavage system H]-N6-octanoyl-L-lysine + [Fe-S] cluster scaffold protein carrying a [4Fe-4S]2+ cluster + 2 S-Adenosyl-L-methionine + 2 Reduced [2Fe-2S] ferredoxin + 8 H+ <=> Dihydrolipoylprotein + [Fe-S] cluster scaffold protein + 2 Hydrogen sulfide + 4 Fe2+ + 2 L-Methionine + 2 5'-Deoxyadenosine + 2 Oxidized [2Fe-2S] ferredoxin (R12424, EC 2.8.1.8). Catalysed by lipoyl synthase: lipA.

Reaction sequence 33
Step 1: 3-Phospho-D-glycerate <=> 3-Phosphonooxypyruvate. 3-Phospho-D-glycerate + NAD+ <=> 3-Phosphonooxypyruvate + NADH + H+ (R01513, EC 1.1.1.95). Catalysed by D-3-phosphoglycerate dehydrogenase / 2-oxoglutarate reductase: serA (CUL131002_0966).
Step 2: 3-Phosphonooxypyruvate <=> O-Phospho-L-serine. O-Phospho-L-serine + 2-Oxoglutarate <=> 3-Phosphonooxypyruvate + L-Glutamate (R04173, EC 2.6.1.52). Catalysed by phosphoserine aminotransferase: serC (CUL131002_0659c).
Step 3: O-Phospho-L-serine <=> L-Serine. O-Phospho-L-serine + H2O <=> L-Serine + Orthophosphate (R00582, EC 3.1.3.3). Catalysed by phosphoserine phosphatase: serB2 (CUL131002_1768c).

Reaction sequence 34
Step 1: Dimethylallyl diphosphate + Isopentenyl diphosphate <=> Geranyl diphosphate. Dimethylallyl diphosphate + Isopentenyl diphosphate <=> Diphosphate + Geranyl diphosphate (R01658, EC 2.5.1.1). Catalysed by geranylgeranyl diphosphate synthase, type I: idsA (CUL131002_1519).
Step 2: Geranyl diphosphate + Isopentenyl diphosphate <=> trans,trans-Farnesyl diphosphate. Geranyl diphosphate + Isopentenyl diphosphate <=> Diphosphate + trans,trans-Farnesyl diphosphate (R02003, EC 2.5.1.10). Catalysed by geranylgeranyl diphosphate synthase, type I: idsA.
Step 3: trans,trans-Farnesyl diphosphate + Isopentenyl diphosphate <=> Geranylgeranyl diphosphate. trans,trans-Farnesyl diphosphate + Isopentenyl diphosphate <=> Diphosphate + Geranylgeranyl diphosphate (R02061, EC 2.5.1.29). Catalysed by geranylgeranyl diphosphate synthase, type I: idsA.

Reaction sequence 35
Step 1: L-Glutamate <=> L-Glutamyl 5-phosphate. ATP + L-Glutamate <=> ADP + L-Glutamyl 5-phosphate (R00239, EC 2.7.2.11). Catalysed by glutamate 5-kinase: proB (CUL131002_1681c).
Step 2: L-Glutamyl 5-phosphate <=> L-Glutamate 5-semialdehyde. L-Glutamate 5-semialdehyde + Orthophosphate + NADP+ <=> L-Glutamyl 5-phosphate + NADPH + H+ (R03313, EC 1.2.1.41). Catalysed by glutamate-5-semialdehyde dehydrogenase: proA (CUL131002_1677c).

This pathway is Metabolic pathways - Corynebacterium ulcerans 131002.
KEGG pathway cuj01100
